AGORA2 Acinetobacter baumannii AB 1536 8: Cell wall biosynthesis
Organism: Acinetobacter baumannii AB 1536 8
34 reactions and 19 genes.

1. Ethanolamine ammonia-lyase, EC 4.3.1.7
   Ethanolamine -> Acetaldehyde + Ammonium  (cytosol)
   Genes: B740_RS0112330 or B740_RS0112325
   Rhea 15316; KEGG R00749; MetaNetX MNXR97968

2. glucosamine-1-phosphate N-acetyltransferase, EC 2.3.1.157
   Acetyl-CoA + D-Glucosamine 1-phosphate -> N-Acetyl-D-glucosamine 1-phosphate + CoA + H+  (cytosol)
   Genes: 1221244.3.1589_5_4.peg
   MetaNetX MNXR2417

3. glutamine synthetase (uaaAgld), EC 6.3.1.2
   ATP + Ammonium + Undecaprenyl-diphospho-N-acetylmuramoyl-(N-acetylglucosamine)-L-alanyl-D-glutamyl-L-lysyl-D-alanyl-D-alanine -> ADP + H+ + phosphate + Undecaprenyl-diphospho-N-acetylmuramoyl-(N-acetylglucosamine)-L-alanyl-D-glutaminyl-L-lysyl-D-alanyl-D-alanine  (cytosol)
   Genes: B740_RS0110505
   MetaNetX MNXR83019

4. 3-hydroxybutyryl-CoA dehydrogenase, EC 1.1.1.157
   3-hydroxyadipyl-CoA + NAD+ -> 2 H+ + NADH + 3-Oxoadipyl-CoA  (cytosol)

5. Hexadecanoyl(palmitoyl)-glycerol-3-phosphate O-acyltransferase
   Glycerol 3-phosphate + fa6coa,Iso-C16:0 CoA Isohexadecanoyl-CoA <-> 1-hexadecanoyl-sn-glycerol 3-phosphate + CoA  (cytosol)
   Genes: B740_RS0104345
   MetaNetX MNXR80496

6. phosphoglucosamine mutase, EC 5.4.2.10
   D-Glucosamine 1-phosphate <-> D-Glucosamine 6-phosphate  (cytosol)
   Genes: 1221244.3.3489_3.peg
   MetaNetX MNXR4183

7. Polyglycerol-phosphate alpha-glucosyltransferase
   Prenol-45n teichoic acid + 45 UDPglucose <-> 45 H+ + Prenol-45n teichoic acid-glucose substituted + 45 UDP  (cytosol)
   Genes: B740_RS0107905 or B740_RS0113610
   MetaNetX MNXR80491

8. Stearoyl-glycerol-3-phosphate O-acyltransferase
   Glycerol 3-phosphate + Stearoyl-CoA (n-C18:0CoA) -> 1-octadecanoyl-sn-glycerol 3-phosphate + CoA  (cytosol)
   Genes: B740_RS0104345
   MetaNetX MNXR92341

9. Tetradecanoyl-CoA(myristoyl)-glycerol-3-phosphate O-acyltransferase
   Glycerol 3-phosphate + Tetradecanoyl-CoA (n-C14:0CoA) <-> 1-tetradecanoyl-sn-glycerol 3-phosphate + CoA  (cytosol)
   Genes: B740_RS0104345
   MetaNetX MNXR28660

10. DTDP-4-Dehydrorhamnose 3, 5-Epimerase, EC 5.1.3.13
   dTDP-4-dehydro-6-deoxy-alpha-D-glucose(2-) -> dTDP-4-dehydro-6-deoxy-L-mannose(2-)  (cytosol)
   MetaNetX MNXR74752

11. Myristoyl-lipoteichoic acid synthesis n=24 linked glucose substituted
   Myristoyllipoteichoic acid (n=24), linked, unsubstituted + 24 UDPglucose <-> 24 H+ + Myristoyllipoteichoic acid (n=24), linked, glucose substituted + 24 UDP  (cytosol)
   Genes: B740_RS0107905 or B740_RS0113610
   MetaNetX MNXR80535

12. Palmitoyl-lipoteichoic acid synthesis n=24 linked glucose substituted
   Palmitoyllipoteichoic acid (n=24), linked, unsubstituted + 24 UDPglucose <-> 24 H+ + Palmitoyllipoteichoic acid (n=24), linked, glucose substituted + 24 UDP  (cytosol)
   Genes: B740_RS0107905 or B740_RS0113610
   MetaNetX MNXR80534

13. Stearoyl-lipoteichoic acsd synthesis n=24 linked glucose substituted
   Stearoyllipoteichoic acid (n=24), linked, unsubstituted + 24 UDPglucose <-> 24 H+ + Stearoyllipoteichoic acid (n=24), linked, glucose substituted + 24 UDP  (cytosol)
   Genes: B740_RS0107905 or B740_RS0113610
   MetaNetX MNXR80536

14. Anteisopentadecanoyl-lipoteichoic acid synthesis n=24 linked glucose substituted
   Anteisopentadecanoyllipoteichoic acid (n=24), linked, unsubstituted + 24 UDPglucose <-> Anteisopentadecanoyllipoteichoic acid (n=24), linked, glucose substituted + 24 H+ + 24 UDP  (cytosol)
   Genes: B740_RS0107905 or B740_RS0113610
   MetaNetX MNXR80541

15. Anteisoheptadecanoyl-lipoteichoic acid synthesis n=24 linked glucose substituted
   Anteisoheptadecanoyllipoteichoic acid (n=24), linked, unsubstituted + 24 UDPglucose <-> Anteisoheptadecanoyllipoteichoic acid (n=24), linked, glucose substituted + 24 H+ + 24 UDP  (cytosol)
   Genes: B740_RS0107905 or B740_RS0113610
   MetaNetX MNXR80538

16. Isotetradecanoyl-lipoteichoic acid synthesis n=24 linked glucose substituted
   Isotetradecanoyllipoteichoic acid (n=24), linked, unsubstituted + 24 UDPglucose <-> 24 H+ + Isotetradecanoyllipoteichoic acid (n=24), linked, glucose substituted + 24 UDP  (cytosol)
   Genes: B740_RS0107905 or B740_RS0113610
   MetaNetX MNXR80539

17. Isopentadecanoyl-lipoteichoic acid synthesis n=24 linked glucose substituted
   Isopentadecanoyllipoteichoic acid (n=24), linked, unsubstituted + 24 UDPglucose <-> 24 H+ + Isopentadecanoyllipoteichoic acid (n=24), linked, glucose substituted + 24 UDP  (cytosol)
   Genes: B740_RS0107905 or B740_RS0113610
   MetaNetX MNXR80540

18. Isohexadecanoyl-lipoteichoic acid synthesis n=24 linked glucose substituted
   Isohexadecanoyllipoteichoic acid (n=24), linked, unsubstituted + 24 UDPglucose <-> 24 H+ + Isohexadecanoyllipoteichoic acid (n=24), linked, glucose substituted + 24 UDP  (cytosol)
   Genes: B740_RS0113610 or B740_RS0107905
   MetaNetX MNXR80542

19. Isoheptadecanoyl-lipoteichoic acid synthesis n=24 linked glucose substituted
   Isoheptadecanoyllipoteichoic acid (n=24), linked, unsubstituted + 24 UDPglucose <-> 24 H+ + Isoheptadecanoyllipoteichoic acid (n=24), linked, glucose substituted + 24 UDP  (cytosol)
   Genes: B740_RS0113610 or B740_RS0107905
   MetaNetX MNXR80537

20. UDP-N-acetylenolpyruvoylglucosamine reductase, EC 1.1.1.158
   H+ + NADPH + UDP-N-acetyl-3-O-(1-carboxyvinyl)-D-glucosamine -> NADP+ + UDP-N-acetylmuramate  (cytosol)
   Genes: B740_RS0111600
   MetaNetX MNXR55988

21. UDP-N-acetylmuramoyl-L-alanine synthetase, EC 6.3.2.8
   L-alanine + ATP + UDP-N-acetylmuramate -> ADP + H+ + phosphate + UDP-N-acetylmuramoyl-L-alanine  (cytosol)
   Genes: B740_RS0118470
   MetaNetX MNXR55986

22. UDP-N-acetylmuramoyl-L-alanyl-D-glutamate synthetase, EC 6.3.2.9
   ATP + D-Glutamate + UDP-N-acetylmuramoyl-L-alanine -> ADP + H+ + phosphate + UDP-N-acetylmuramoyl-L-alanyl-D-glutamate  (cytosol)
   Genes: B740_RS0116995
   MetaNetX MNXR5205

23. UDP-N-acetylmuramoyl-L-alanyl-D-glutamyl-meso-2,6-diaminopimelate synthetase, EC 6.3.2.13
   meso-2,6-Diaminoheptanedioate + ATP + UDP-N-acetylmuramoyl-L-alanyl-D-glutamate -> ADP + H+ + phosphate + UDP-N-acetylmuramoyl-L-alanyl-D-gamma-glutamyl-meso-2,6-diaminopimelate  (cytosol)
   Genes: B740_RS0111865
   MetaNetX MNXR5186

24. UDP-N-acetylmuramoyl-L-alanyl-D-glutamyl-meso-2,6-diaminopimeloyl-D-alanyl-D-alanine synthetase, EC 6.3.2.15
   D-Alanyl-D-alanine + ATP + UDP-N-acetylmuramoyl-L-alanyl-D-gamma-glutamyl-meso-2,6-diaminopimelate -> ADP + H+ + phosphate + UDP-N-acetylmuramoyl-L-alanyl-D-glutamyl-meso-2,6-diaminopimeloyl-D-alanyl-D-alanine  (cytosol)
   MetaNetX MNXR5251

25. phospho-N-acetylmuramoyl-pentapeptide-transferase (meso-2,6-diaminopimelate), EC 2.7.8.13
   Undecaprenyl phosphate + UDP-N-acetylmuramoyl-L-alanyl-D-glutamyl-meso-2,6-diaminopimeloyl-D-alanyl-D-alanine -> Undecaprenyl-diphospho-N-acetylmuramoyl-L-alanyl-D-glutamyl-meso-2,6-diaminopimeloyl-D-alanyl-D-alanine + UMP  (cytosol)
   Genes: B740_RS0111855
   MetaNetX MNXR4101

26. UDP-N-acetylglucosamine-N-acetylmuramyl-(pentapeptide)pyrophosphoryl-undecaprenol N-acetylglucosamine transferase, EC 2.4.1.227
   UDP-N-acetyl-alpha-D-glucosamine(2-) + Undecaprenyl-diphospho-N-acetylmuramoyl-L-alanyl-D-glutamyl-meso-2,6-diaminopimeloyl-D-alanyl-D-alanine -> H+ + Undecaprenyl-diphospho-N-acetylmuramoyl-(N-acetylglucosamine)-L-ala-D-glu-meso-2,6-diaminopimeloyl-D-ala-D-ala + UDP  (cytosol)
   Genes: B740_RS0118475
   MetaNetX MNXR55985

27. glutamine synthetase (uaagmda), EC 6.3.1.2
   ATP + Ammonium + Undecaprenyl-diphospho-N-acetylmuramoyl-(N-acetylglucosamine)-L-ala-D-glu-meso-2,6-diaminopimeloyl-D-ala-D-ala -> ADP + H+ + phosphate + Undecaprenyl-diphospho-N-acetylmuramoyl-(N-acetylglucosamine)-L-alanyl-D-glutaminyl-meso-2,6-diaminopimeloyl-D-alanyl-D-alanine  (cytosol)
   Genes: B740_RS0110505
   MetaNetX MNXR83021

28. Peptidoglycan subunit synthesis
   Peptidoglycan polymer (n-1 subunits) + H+ + Undecaprenyl-diphospho-N-acetylmuramoyl-(N-acetylglucosamine)-L-ala-D-glu-meso-2,6-diaminopimeloyl-D-ala-D-ala -> Peptidoglycan polymer (n subunits) + CO2 + Undecaprenyl diphosphate  (cytosol)
   Genes: B740_RS0101835 or B740_RS0111840
   MetaNetX MNXR67415

29. undecaprenyl-diphosphatase, EC 3.6.1.27
   H2O + Undecaprenyl diphosphate -> H+ + phosphate + Undecaprenyl phosphate  (cytosol)
   Genes: B740_RS0101400
   MetaNetX MNXR55989

30. phospho-N-acetylmuramoyl-pentapeptide-transferase (gamma-glutamate), EC 2.7.8.13
   UDP-N-acetylmuramoyl-L-alanyl-gamma-D-glutamyl-L-lysyl-D-alanyl-D-alanine + Undecaprenyl phosphate -> Undecaprenyl-diphospho-N-acetylmuramoyl-L-alanyl-gamma-D-glutamyl-L-lysyl-D-alanyl-D-alanine + UMP  (cytosol)
   Genes: B740_RS0111855
   MetaNetX MNXR55822

31. UDP-N-acetylglucosamine-N-acetylmuramyl-(pentapeptide)pyrophosphoryl-undecaprenol N-acetylglucosamine transferase, EC 2.4.1.227
   Undecaprenyl-diphospho-N-acetylmuramoyl-L-alanyl-gamma-D-glutamyl-L-lysyl-D-alanyl-D-alanine + UDP-N-acetyl-alpha-D-glucosamine(2-) -> H+ + Undecaprenyl-diphospho-N-acetylmuramoyl-(N-acetylglucosamine)-L-alanyl-gamma-D-glutamyl-L-lysyl-D-alanyl-D-alanine + UDP  (cytosol)
   Genes: B740_RS0118475
   MetaNetX MNXR55984

32. glutamine synthetase (uaaGgla), EC 6.3.1.2
   ATP + Ammonium + Undecaprenyl-diphospho-N-acetylmuramoyl-(N-acetylglucosamine)-L-alanyl-gamma-D-glutamyl-L-lysyl-D-alanyl-D-alanine -> ADP + H+ + phosphate + Undecaprenyl-diphospho-N-acetylmuramoyl-(N-acetylglucosamine)-L-alanyl-D-isoglutaminyl-L-lysyl-D-alanyl-D-alanine  (cytosol)
   Genes: B740_RS0110505
   MetaNetX MNXR83020

33. Undecaprenyl diphosphate synthase, EC 2.5.1.31
   Farnesyl diphosphate + 8 Isopentenyl diphosphate -> 8 Diphosphate + Undecaprenyl diphosphate  (cytosol)
   Genes: B740_RS0114175
   MetaNetX MNXR55990

34. URFGTT, EC 2.1.1.-
   2-Octaprenyl-6-methoxy-1,4-benzoquinone + S-Adenosyl-L-methionine -> 2-Octaprenyl-3-methyl-6-methoxy-1,4-benzoquinone + S-Adenosyl-L-homocysteine + H+  (cytosol)
   Genes: 1221244.3.1221_13.peg
   MetaNetX MNXR56039

Genes: B740_RS0112330, B740_RS0112325, 1221244.3.1589_5_4.peg, B740_RS0110505, B740_RS0104345, B740_RS0111855, B740_RS0101835, B740_RS0111840, 1221244.3.3489_3.peg, B740_RS0107905, B740_RS0113610, B740_RS0111865, B740_RS0118475, B740_RS0116995, B740_RS0118470, B740_RS0111600, B740_RS0101400, B740_RS0114175, 1221244.3.1221_13.peg